Organism: Mus musculus
Category: Metabolic
Propagated by homology from PW023675

Description:
A triglyceride (TG, triacylglycerol, TAG, or triacylglyceride) is an ester derived from glycerol and three fatty acids. Triglycerides are the main constituents of body fat in humans and other animals, as well as vegetable fat. They are also present in the blood to enable the bidirectional transference of adipose fat and blood glucose from the liver, and are a major component of human skin oils. (Wikipedia) De novo biosynthesis of triglycerides is also known as the phosphatidic acid pathway, and it is mainly associated with the liver and adipose tissue. All membrane-localized enzymes are coloured dark green in the image. First, dihydroxyacetone phosphate (or glycerone phosphate) from glycolysis is used by the cytosolic enzyme glycerol-3-phosphate dehydrogenase [NAD(+)] to synthesize sn-glycerol 3-phosphate. Second, the mitochondrial outer membrane enzyme glycerol-3-phosphate acyltransferase esterifies an acyl-group to the sn-1 position of sn-glycerol 3-phosphate to form 1-acyl-sn-glycerol 3-phosphate (lysophosphatidic acid or LPA). The next three steps are localized to the endoplasmic reticulum membrane. The enzyme 1-acyl-sn-glycerol-3-phosphate acyltransferase converts LPA into phosphatidic acid (1,2-diacyl-sn-glycerol 3-phosphate) by esterifying an acyl-group to the sn-2 position of the glycerol backbone. Next, magnesium-dependent phosphatidate phosphatase catalyzes the conversion of phosphatidic acid into diacylglycerol. Last, the enzyme diacylglycerol O-acyltransferase synthesizes triacylglycerol from diacylglycerol and a fatty acyl-CoA.

Reactions among these elements:
1. Dihydroxyacetone phosphate + NADH => Glycerol 3-phosphate + NAD; catalysed by Glycerol-3-phosphate dehydrogenase [NAD(+)], cytoplasmic (Gpd1)
2. Gondoyl-CoA + Glycerol 3-phosphate => Coenzyme A + LysoPA(20:1(11Z)/0:0); catalysed by Glycerol-3-phosphate acyltransferase (Gpam)
3. LysoPA(20:1(11Z)/0:0) + Nervonoyl-CoA => Coenzyme A + PA(20:1(11Z)/24:1(15Z)); catalysed by 1-Acyl-sn-glycerol-3-phosphate acyltransferase (Agpat2)
4. PA(20:1(11Z)/24:1(15Z)) + Water => DG(20:1(11Z)/24:1(15Z)/0:0) + Phosphate; catalysed by Phosphatidate phosphatase (Lpin1)
5. DG(20:1(11Z)/24:1(15Z)/0:0) + Eicosapentaenoyl-CoA => TG(20:1(11Z)/24:1(15Z)/20:5(5Z,8Z,11Z,14Z,17Z)) + Coenzyme A; catalysed by Diacylglycerol O-acyltransferase

Proteins:
Glycerol-3-phosphate dehydrogenase [NAD(+)], cytoplasmic (Gpd1, P13707); Glycerol-3-phosphate dehydrogenase [NAD(+)], cytoplasmic (Gpd1, Q5DTS5); Glycerol-3-phosphate acyltransferase; 1-acyl-sn-glycerol-3-phosphate acyltransferase

Genes in the diagram:
Gpam, Agpat1, Lpin1, Dgat1

Metabolites:
Coenzyme A; DG(20:1(11Z)/24:1(15Z)/0:0); Dihydroxyacetone phosphate; Eicosapentaenoyl-CoA; Glycerol 3-phosphate; Gondoyl-CoA; Hydrogen Ion; LysoPA(20:1(11Z)/0:0); NAD; NADH; Nervonoyl-CoA; PA(20:1(11Z)/24:1(15Z)); Phosphate; TG(20:1(11Z)/24:1(15Z)/20:5(5Z,8Z,11Z,14Z,17Z)); Water

Pathway: De Novo Triacylglycerol Biosynthesis TG(20:1(11Z)/24:1(15Z)/20:5(5Z,8Z,11Z,14Z,17Z)) (PW137951)